AGORA2 Blautia nov ERR1022306: Sulfur metabolism
Organism: Blautia nov ERR1022306
3 reactions and 7 genes.

reaction | equation | compartment | EC | gene rule | PMID
AMP,sulfite:(FAD) oxidoreductase | AMP + Flavin adenine dinucleotide oxidized + 2 proton + Sulfite <-> 5-adenylyl sulfate(2-) + Flavin adenine dinucleotide reduced | cytosol | 1.8.99.2 | ERR1022306.contigs.RAST.CDS.3097 and ERR1022306.contigs.RAST.CDS.3096 | -
Sulfate adenyltransferase | ATP + GTP + Water + sulfate -> 5-adenylyl sulfate(2-) + GDP + hydrogenphosphate + Diphosphate | cytosol | 2.7.7.4 | ERR1022306.contigs.RAST.CDS.3098 and ERR1022306.contigs.RAST.CDS.3099 | -
Thioredoxin reductase (EC 1.8.1.9) | proton + Nicotinamide adenine dinucleotide phosphate - reduced + Oxidized thioredoxin <-> Nicotinamide adenine dinucleotide phosphate + Reduced thioredoxin | cytosol | 1.8.1.9 | ERR1022306.contigs.RAST.CDS.2451 or ERR1022306.contigs.RAST.CDS.216 or ERR1022306.contigs.RAST.CDS.892 | -